One subsystem of mbry_add_from_modelseed_3_2 (xinlia/BuildGEM), a genome-scale metabolic model of Methylocystis bryophila: 23 reactions.
The model file names no subsystems; reactions are grouped by the subsystem or pathway that their identifiers have in BiGG, VMH, KEGG or MetaCyc, so a group may be only a fragment of its pathway.

- L-2-Lysophosphatidylethanolamine + H2O -> Carboxylic acid + H+ + Glycerophosphoethanolamine in the cytosol. 1-Acyl-sn-glycero-3-phosphoethanolamine aldehydohydrolase (EC 3.1.1.5), no gene assigned.
- Glycerophosphoethanolamine + H2O -> Aminoethanol + H+ + Glycerol-3-phosphate in the cytosol. sn-Glycero-3-phosphoethanolamine glycerophosphohydrolase (EC 3.1.4.2, 3.1.4.46), no gene assigned.
- NAD + Glycerol-3-phosphate <-> NADH + H+ + Glycerone-phosphate in the cytosol. sn-Glycerol-3-phosphate:NAD+ 2-oxidoreductase (EC 1.1.1.8, 1.1.1.94), no gene assigned.
- FAD + Glycerol-3-phosphate <-> Glycerone-phosphate + FADH2 in the cytosol. sn-Glycerol-3-phosphate:(acceptor) 2-oxidoreductase (EC 1.1.5.3, 1.1.99.5), no gene assigned.
- NADP + Glycerol-3-phosphate <-> NADPH + H+ + Glycerone-phosphate in the cytosol. sn-Glycerol-3-phosphate:NADP+ 2-oxidoreductase (EC 1.1.1.94), no gene assigned.
- Aminoethanol <-> NH3 + Acetaldehyde in the cytosol. ethanolamine ammonia-lyase (acetaldehyde-forming) (EC 4.3.1.7), no gene assigned.
- L-1-Lysophosphatidylethanolamine + H2O -> Carboxylic acid + H+ + Glycerophosphoethanolamine in the cytosol. L-2-Lysophosphatidylethanolamine aldehydohydrolase (EC 3.1.1.5), no gene assigned.
- 3-Lysolecithin + H2O -> Glycerophosphocholine + H+ + Fatty acid in the cytosol. 2-Acyl-sn-glycero-3-phosphocholine acylhydrolase (EC 3.1.1.5), no gene assigned.
- H2O + Glycerophosphocholine -> Choline + H+ + Glycerol-3-phosphate in the cytosol. sn-Glycero-3-phosphocholine glycerophosphohydrolase (EC 3.1.4.2, 3.1.4.46), no gene assigned.
- H+ + ps_BS -> CO2 + Phosphatidylethanolamine in the cytosol. Phsophatidyl-L-serine carboxy-lyase (EC 4.1.1.65), no gene assigned.
- Phosphatidylethanolamine + H2O -> Phosphoethanolamine + H+ + 1,2-Diacyl-sn-glycerol in the cytosol. Phosphatidylethanolamine ethanolaminephosphohydrolase (EC 3.1.4.3), no gene assigned.
- S-Adenosyl-L-methionine + Phosphatidylethanolamine -> S-Adenosyl-homocysteine + H+ + Phosphatidyl-N-methylethanolamine in the cytosol. S-Adenosyl-L-methionine:phosphatidylethanolamine N-methyltransferase (EC 2.1.1.17), no gene assigned.
- Phosphatidyl-N-methylethanolamine + S-Adenosyl-L-methionine -> S-Adenosyl-homocysteine + H+ + Phosphatidyl-N-dimethylethanolamine in the cytosol. S-Adenosyl-L-methionine:phosphatidyl-N-methylethanolamine N-methyltransferase (EC 2.1.1.71), no gene assigned.
- Phosphatidyl-N-dimethylethanolamine + S-Adenosyl-L-methionine -> S-Adenosyl-homocysteine + H+ + Lecithin in the cytosol. S-Adenosyl-L-methionine:phosphatidyl-N-dimethylethanolamine N-methyltransferase (EC 2.1.1.71), no gene assigned.
- Lecithin + H2O -> Phosphocholine + H+ + 1,2-Diacyl-sn-glycerol in the cytosol. Phosphatidylcholine cholinephosphohydrolase (EC 3.1.4.3), no gene assigned.
- L-1-Lysophosphatidylethanolamine + Acyl-[acyl-carrier protein] -> Phosphatidylethanolamine + ACP in the cytosol. 2-Acyl-sn-glycero-3-phosphoethanolamine O-acyltransferase (EC 2.3.1.40), no gene assigned.
- 2-Lysolecithin + H2O -> H+ + Glycerophosphocholine + Fatty acid in the cytosol. 1-Acyl-sn-glycero-3-phosphocholine acylhydrolase, no gene assigned.
- S-Adenosyl-L-methionine + 1,2-Diacyl-sn-glycerol -> DGHS + H+ + 5-Methylthioadenosine in the cytosol. S-adenosyl-L-methionine:1,2-diacyl-sn-glycerol 3-amino-3-carboxypropyltransferase, no gene assigned.
- 3 S-Adenosyl-L-methionine + DGHS -> DGTS + 3 S-Adenosyl-homocysteine + 3 H+ in the cytosol. S-adenosylmethionine:diacylglycerylhomoserine N-methyltransferase (diacylglyceryl-N,N,N-trimethylhomoserine-forming), no gene assigned.
- H2O + Phosphatidylglycerol -> H+ + Glycerol-3-phosphate + 1,2-Diacyl-sn-glycerol in the cytosol. Phosphatidylglycerol cholinephosphohydrolase (EC 3.1.4.3), no gene assigned.
- CTP + 1,2-diacyl-sn-glycerol 3-phosphate -> PPi + CDP-diacylglycerol in the cytosol. CTP:phosphatidate cytidyltransferase (EC 2.7.7.41), no gene assigned.
- H2O + CDP-diacylglycerol -> CMP + 2 H+ + 1,2-diacyl-sn-glycerol 3-phosphate in the cytosol. CDPdiacylglycerol phosphatidylhydrolase (EC 3.6.1.26), no gene assigned.
- Phosphatidylglycerol + CDP-diacylglycerol -> Cardiolipin + CMP + H+ in the cytosol. CDP-diacylglycerol:phosphatidylglycerol 3-phosphatidyltransferase (EC 2.7.8.-), no gene assigned.

Subsystem: Glycerophospholipid metabolism